# Sphingolipid metabolism - Corynebacterium pseudotuberculosis I19
KEGG pathway cpx00600
Organism: Corynebacterium pseudotuberculosis I19 (Prokaryotes > Bacteria > Actinomycetota > Corynebacterium)
The steps and any description are KEGG's general ones. This genome's genes are matched to them by orthology.
Class: Metabolism > Lipid metabolism

Reactions
* GM4 => Galactosylceramide. Galactosylceramide + N-Acetylneuraminate <=> GM4 + H2O (R04018, EC 3.2.1.18). Catalysed by sialidase-1: CPI19_01970.
* GM3 => Lactosylceramide. Lactosylceramide + N-Acetylneuraminate <=> GM3 + H2O (R03491, EC 3.2.1.18). Catalysed by sialidase-1: CPI19_01970.
